One subsystem of AAA044O16Balanced (celawson87/reverseEcology), a genome-scale metabolic model of an organism or community that the file does not name: 3 reactions and 2 genes.

- NADP + L-Homoserine <-> H+ + NADPH + L-Aspartate4-semialdehyde in the cytoplasm. L-Homoserine:NADP+ oxidoreductase (EC 1.1.1.3), encoded by AAA044O16_AnnotatedGenome.CDS.1750.
- NAD + L-Homoserine <-> H+ + NADH + L-Aspartate4-semialdehyde in the cytoplasm. L-Homoserine:NAD+ oxidoreductase (EC 1.1.1.3), encoded by AAA044O16_AnnotatedGenome.CDS.1750.
- ATP + L-Homoserine <-> ADP + O-Phospho-L-homoserine in the cytoplasm. ATP:L-homoserine O-phosphotransferase (EC 2.7.1.39), encoded by AAA044O16_AnnotatedGenome.CDS.1752.

Genes: AAA044O16_AnnotatedGenome.CDS.1750, AAA044O16_AnnotatedGenome.CDS.1752

Subsystem: Threonine and Homoserine Biosynthesis|Methionine Biosynthesis